One subsystem of Genome-scale model of Yarrowia lipolytica W29 (yhong075-sketch/iyali26_gem), a genome-scale metabolic model of Yarrowia lipolytica: 29 reactions and 17 genes.

1. glutathione transport, EC 7.4.2.10
   glutathione [cytoplasm] => glutathione [vacuole]
   Genes: COBRAProtein774 [YALI1E30173g] or COBRAProtein772 [YALI1D31719g] or COBRAProtein770 [YALI1A20558g] or COBRAProtein769 [YALI1A17289g] or COBRAProtein771 [YALI1C25190g] or COBRAProtein773 [YALI1E10951g] or COBRAProtein775 [YALI1F39426g] or COBRAProtein601 [YALI1E30014g] or COBRAProtein602 [YALI1F15961g] Closed in the default model.

2. glycogen vacuolar 'transport' via autophagy
   glycogen [cytoplasm] => glycogen [vacuole] Closed in the default model.

3. glucose transport, vacuolar
   D-glucose [cytoplasm] => D-glucose [vacuole] Closed in the default model.

4. phosphate transport
   phosphate [cytoplasm] => phosphate [vacuole] Closed in the default model.

5. trehalose vacuolar transport
   trehalose [cytoplasm] => trehalose [vacuole] Closed in the default model.

6. water diffusion
   H2O [cytoplasm] => H2O [vacuole] Closed in the default model.

7. Ala-Gly transport via proton antiport
   Ala-Gly [cytoplasm] <=> Ala-Gly [vacuole]

8. L-alanine transport (vacuole)
   L-alanine [cytoplasm] <=> L-alanine [vacuole]

9. L-asparagine transport
   L-asparagine [cytoplasm] + H+_p+1 [vacuole] => H+_p+1 [cytoplasm] + L-asparagine [vacuole]
   Genes: COBRAProtein790 [YALI1F37658g] Closed in the default model.

10. L-aspartate transport
   H+_p+1 [vacuole] + L-asparagine [vacuole] => H+_p+1 [cytoplasm] + L-asparagine [cytoplasm]
   Genes: COBRAProtein791 [YALI1E13514g] Closed in the default model.

11. spermidine transport
   spermidine [cytoplasm] + H+_p+1 [vacuole] + 2 H+_p+1 [cytoplasm] => spermidine_C7H19N3 [vacuole]
   Genes: COBRAProtein830 [YALI1A15624g] or COBRAProtein853 [YALI1F10342g] Closed in the default model.

12. H+ diffusion
   H+_p+1 [cytoplasm] => H+_p+1 [vacuole] Closed in the default model.

13. L-aspartate transport
   H+_p+1 [vacuole] + L-aspartate [vacuole] => H+_p+1 [cytoplasm] + L-aspartate [cytoplasm]
   Genes: COBRAProtein792 [YALI1D14670g] Closed in the default model.

14. Gly-Asp transport via proton antiport
   H+_p+1 [cytoplasm] + Gly-Asp [cytoplasm] <=> H+_p+1 [vacuole] + Gly-Asp [vacuole]

15. L-glutamate transport
   H+_p+1 [vacuole] + L-glutamate [vacuole] => H+_p+1 [cytoplasm] + L-glutamate [cytoplasm]
   Genes: COBRAProtein792 [YALI1D14670g] Closed in the default model.

16. Gly-glu transport via proton antiport
   H+_p+1 [cytoplasm] + Gly_Glu [cytoplasm] <=> H+_p+1 [vacuole] + Gly_Glu [vacuole]

17. L-glutamine transport
   L-glutamine [cytoplasm] + H+_p+1 [vacuole] => H+_p+1 [cytoplasm] + L-glutamine [vacuole]
   Genes: COBRAProtein790 [YALI1F37658g] Closed in the default model.

18. L-glutamine transport
   H+_p+1 [vacuole] + L-glutamine [vacuole] => H+_p+1 [cytoplasm] + L-glutamine [cytoplasm]
   Genes: COBRAProtein791 [YALI1E13514g] Closed in the default model.

19. Glycine transport (vacuole)
   H+_p+1 [cytoplasm] + L-glycine [cytoplasm] <=> H+_p+1 [vacuole] + L-glycine [vacuole]

20. L-isoleucine transport
   L-isoleucine [cytoplasm] + H+_p+1 [vacuole] => H+_p+1 [cytoplasm] + L-isoleucine [vacuole]
   Genes: COBRAProtein790 [YALI1F37658g]

21. L-isoleucine transport
   H+_p+1 [vacuole] + L-isoleucine [vacuole] => H+_p+1 [cytoplasm] + L-isoleucine [cytoplasm]
   Genes: COBRAProtein795 [YALI1C04798g] or COBRAProtein791 [YALI1E13514g] Closed in the default model.

22. proline transport (vacuole)
   H+_p+1 [cytoplasm] + L-proline [cytoplasm] <=> H+_p+1 [vacuole] + L-proline [vacuole]

23. L-leucine transport, vacuoluar
   L-leucine [cytoplasm] + H+_p+1 [vacuole] => H+_p+1 [cytoplasm] + L-leucine [vacuole]
   Genes: COBRAProtein790 [YALI1F37658g] Closed in the default model.

24. L-leucine transport, vacuoluar
   H+_p+1 [vacuole] + L-leucine [vacuole] => H+_p+1 [cytoplasm] + L-leucine [cytoplasm]
   Genes: COBRAProtein791 [YALI1E13514g] or COBRAProtein795 [YALI1C04798g] Closed in the default model.

25. L-tyrosine transport
   L-tyrosine [cytoplasm] + H+_p+1 [vacuole] => H+_p+1 [cytoplasm] + L-tyrosine [vacuole]
   Genes: COBRAProtein802 [YALI1E21478g] or COBRAProtein790 [YALI1F37658g] Closed in the default model.

26. L-tyrosine transport
   H+_p+1 [vacuole] + L-tyrosine [vacuole] => H+_p+1 [cytoplasm] + L-tyrosine [cytoplasm]
   Genes: COBRAProtein791 [YALI1E13514g] or COBRAProtein795 [YALI1C04798g] Closed in the default model.

27. putrescine transport
   putrescine_C4H12N2 [cytoplasm] + H+_p+1 [vacuole] => H+_p+1 [cytoplasm] + putrescine_C4H12N2 [vacuole]
   Genes: COBRAProtein830 [YALI1A15624g] or COBRAProtein853 [YALI1F10342g] Closed in the default model.

28. spermine transport
   spermine [cytoplasm] + H+_p+1 [vacuole] => H+_p+1 [cytoplasm] + spermine [vacuole]
   Genes: COBRAProtein835 [YALI1B27564g] or COBRAProtein830 [YALI1A15624g] or COBRAProtein853 [YALI1F10342g] Closed in the default model.

29. cytosol nonspecific dipeptidase
   H2O + Gly_Glu => L-glutamate + L-glycine  (vacuole)

Genes: COBRAProtein774, COBRAProtein772, COBRAProtein770, COBRAProtein769, COBRAProtein771, COBRAProtein773, COBRAProtein775, COBRAProtein601, COBRAProtein602, COBRAProtein790, COBRAProtein791, COBRAProtein792, COBRAProtein795, COBRAProtein802, COBRAProtein830, COBRAProtein853, COBRAProtein835

Subsystem: Transport, vacuole